tetrahydrofolate biosynthesis in an organism or community that the file does not name
Subsystem of output_orthofinder_from_ec042 (PaulineGHG/aucomana), a genome-scale metabolic model of an organism or community that the file does not name. It holds 3 reactions and 3 genes.

- a 7,8-dihydrofolate + NADPH + H+ → a tetrahydrofolate + NADP+ in the cytosol. dihydrofolate reductase, encoded by c0058.
- (7,8-dihydropterin-6-yl)methyl diphosphate + 4-aminobenzoate → 7,8-dihydropteroate + diphosphate in the cytosol. dihydropteroate synthase, encoded by (c3933) or (c3933).
- L-glutamate + ATP + 7,8-dihydropteroate → H+ + 7,8-dihydrofolate monoglutamate + phosphate + ADP in the cytosol. bifunctional FolC protein [includes: folylpolyglutamate synthase; dihydrofolate synthase], encoded by c2860.